One subsystem of SRR9206067.asm1 (Gibbons-Lab/2021_microbiome_course_data), a genome-scale metabolic model of an organism or community that the file does not name: 5 reactions and 4 genes.
The model file names no subsystems; reactions are grouped by the subsystem or pathway that their identifiers have in BiGG, VMH, KEGG or MetaCyc, so a group may be only a fragment of its pathway.

1. Galactose-6-phosphate isomerase
   D-Galactose 6-phosphate <=> D-Tagatose 6-phosphate  (cytosol)
   Genes: k141_18_88

2. CT6PT
   CTP + D-Tagatose 6-phosphate => CDP + H+ + D-Tagatose 1,6-biphosphate  (cytosol)
   Genes: k141_54_283

3. UT6PT
   D-Tagatose 6-phosphate + UTP => H+ + D-Tagatose 1,6-biphosphate + UDP  (cytosol)
   Genes: k141_54_283

4. Aldose 1-epimerase (galactose), EC 5.1.3.3
   Beta D-Galactose => D-Galactose  (cytosol)
   Genes: k141_52_16

5. Raffinose galactohydrolase, EC 3.2.1.22
   H2O + Raffinose => D-Galactose + Sucrose  (cytosol)
   Genes: k141_37_123

Subsystem: Galactose metabolism